AGORA2 Salmonella enterica subsp enterica serovar Newport str CVM 19449: Unassigned
Organism: Salmonella enterica subsp enterica serovar Newport str CVM 19449
6 reactions and 20 genes.

1. Oxaloacetate Decarboxylase, EC 1.1.1.38, 1.1.1.40, 4.1.1.-, 4.1.1.3
   H+ + Oxaloacetate => CO2 + Pyruvate  (cytosol)
   Genes: (SEEN449_RS25245 or SEEN449_RS38130 or SEEN449_RS29360) or (SEEN449_RS29355 or SEEN449_RS38125 or SEEN449_RS25250) or (SEEN449_RS25255 or SEEN449_RS38120 or SEEN449_RS29350)
   KEGG R00219; MetaNetX MNXR102097

2. Propanoate:CoA ligase (AMP-forming) irreversible
   ATP + H+ + Propionate => Propinol adenylate + Diphosphate  (cytosol)
   Genes: SEEN449_RS40345 or WP_000083877.1

3. Propinol Adenylate:Coa Ligase (AMP-Forming) Ec:6.2.1.17 Ec:6.2.1.1
   Propinol adenylate + CoA <=> AMP + H+ + Propanoyl-CoA  (cytosol)
   Genes: SEEN449_RS40345 or WP_000083877.1
   MetaNetX MNXR5630

4. ATP:(R)-Glycerate 3-Phosphotransferase Ec:2.7.1.31
   ATP + D-glycerate => 3-Phospho-D-glycerate + ADP + H+  (cytosol)
   Genes: (SEEN449_RS41410 or SEEN449_RS32105 or WP_000706482.1 or SEEN449_RS35630 or WP_000706331.1 or WP_000706374.1) or (SEEN449_RS32380 or SEEN449_RS26165)
   MetaNetX MNXR2756

5. Isocitrate:NADP+ Oxidoreductase (Decarboxylating) Ec:1.1.1.42
   Isocitrate + NADP+ <=> oxalatosuccinate(3-) + H+ + NADPH  (cytosol)
   Genes: SEEN449_RS44090
   KEGG R01899; MetaNetX MNXR105340

6. Oxalosuccinate:NADP+ Oxidoreductase (Decarboxylating) Ec:1.1.1.42
   oxalatosuccinate(3-) + H+ => 2-Oxoglutarate + CO2  (cytosol)
   Genes: SEEN449_RS44090
   KEGG R00268; MetaNetX MNXR105305

Genes: SEEN449_RS25245, SEEN449_RS38130, SEEN449_RS29360, SEEN449_RS29355, SEEN449_RS38125, SEEN449_RS25250, SEEN449_RS25255, SEEN449_RS38120, SEEN449_RS29350, SEEN449_RS44090, SEEN449_RS40345, WP_000083877.1, SEEN449_RS41410, SEEN449_RS32105, WP_000706482.1, SEEN449_RS35630, WP_000706331.1, WP_000706374.1, SEEN449_RS32380, SEEN449_RS26165